# Nucleotide metabolism - Anabaena sp. YBS01
KEGG pathway ann01232
Organism: Anabaena sp. YBS01 (Prokaryotes > Bacteria > Cyanobacteriota > Anabaena)
Genes are placed on KEGG's reference pathway by orthology. The organism may not use every step.
Only part of this genome's gene assignments is listed here.
Class: Pathway map

## Adenine ribonucleotide biosynthesis, IMP => ADP,ATP (module M00049, complete in this genome)
Step 1: IMP => N6-(1,2-Dicarboxyethyl)-AMP. Reaction R01135.
Step 2: N6-(1,2-Dicarboxyethyl)-AMP => AMP. N6-(1,2-Dicarboxyethyl)-AMP <=> Fumarate + AMP (R01083, EC 4.3.2.2). Catalysed by adenylosuccinate lyase: EH233_06185.
Step 3: AMP <=> ADP. Reaction R00127 or R00333.
Step 4: ADP <=> ATP. ATP + NDP <=> ADP + Nucleoside triphosphate (R00331, EC 2.7.4.6). Catalysed by nucleoside-diphosphate kinase: EH233_11370.

## Adenine ribonucleotide degradation, AMP => Urate (module M00958, partly present)
Step 1: AMP => IMP. Reaction R00181.
Step 2: IMP => Inosine. IMP + H2O <=> Inosine + Orthophosphate (R01126, EC 3.1.3.5). Catalysed by 5'/3'-nucleotidase: surE (EH233_20525); 5'-nucleotidase / UDP-sugar diphosphatase: EH233_03620.
Step 3: From the substrate of step 1: AMP => Adenosine. AMP + H2O <=> Adenosine + Orthophosphate (R00183, EC 3.1.3.5). Catalysed by 5'/3'-nucleotidase: surE; 5'-nucleotidase / UDP-sugar diphosphatase: EH233_03620.
Step 4: Adenosine => Inosine. Adenosine + H2O <=> Inosine + Ammonia (R01560, EC 3.5.4.4). Catalysed by purine-nucleoside/S-methyl-5'-thioadenosine phosphorylase / adenosine deaminase: pgeF (EH233_26795).
Step 5: Inosine <=> Hypoxanthine. Inosine + Orthophosphate <=> Hypoxanthine + alpha-D-Ribose 1-phosphate (R01863, EC 2.4.2.1). Catalysed by purine-nucleoside/S-methyl-5'-thioadenosine phosphorylase / adenosine deaminase: pgeF.
Step 6: Hypoxanthine => Xanthine. Hypoxanthine + NAD+ + H2O <=> Xanthine + NADH + H+ (R01768, EC 1.17.1.4). Catalysed by xanthine dehydrogenase YagT iron-sulfur-binding subunit: EH233_09360.
Step 7: Xanthine => Urate. Xanthine + NAD+ + H2O <=> Urate + NADH + H+ (R02103, EC 1.17.1.4). Catalysed by xanthine dehydrogenase YagT iron-sulfur-binding subunit: EH233_09360.

## Deoxyribonucleotide biosynthesis, ADP/GDP/CDP/UDP => dATP/dGTP/dCTP/dUTP (module M00053, partly present)
Step 1: ADP => dADP. Reaction R02017.
Step 2: dADP <=> dATP. ATP + dADP <=> ADP + dATP (R01137, EC 2.7.4.6). Catalysed by nucleoside-diphosphate kinase: EH233_11370.
Step 3: New starting compound: GDP => dGDP. Reaction R02019.
Step 4: dGDP <=> dGTP. ATP + dGDP <=> ADP + dGTP (R01857, EC 2.7.4.6). Catalysed by nucleoside-diphosphate kinase: EH233_11370.
Step 5: New starting compound: CDP => dCDP. Reaction R02024.
Step 6: dCDP <=> dCTP. ATP + dCDP <=> ADP + dCTP (R02326, EC 2.7.4.6). Catalysed by nucleoside-diphosphate kinase: EH233_11370.
Step 7: New starting compound: UDP <=> dUDP. Reaction R02018.
Step 8: dUDP <=> dUTP. ATP + dUDP <=> ADP + dUTP (R02331, EC 2.7.4.6). Catalysed by nucleoside-diphosphate kinase: EH233_11370.

## Guanine ribonucleotide biosynthesis, IMP => GDP,GTP (module M00050, partly present)
Step 1: IMP => Xanthosine 5'-phosphate. Reaction R01130.
Step 2: Xanthosine 5'-phosphate => GMP. ATP + Xanthosine 5'-phosphate + Ammonia <=> AMP + Diphosphate + GMP (R01230, EC 6.3.5.2). Catalysed by GMP synthase (glutamine-hydrolysing): guaA (EH233_19945). Alternatively: ATP + Xanthosine 5'-phosphate + L-Glutamine + H2O <=> AMP + Diphosphate + GMP + L-Glutamate (R01231, EC 6.3.5.2). Catalysed by GMP synthase (glutamine-hydrolysing): guaA.
Step 3: GMP <=> GDP. Reaction R00332.
Step 4: GDP <=> GTP. ATP + GDP <=> ADP + GTP (R00330, EC 2.7.4.6). Catalysed by nucleoside-diphosphate kinase: EH233_11370.

## Guanine ribonucleotide degradation, GMP => Urate (module M00959, partly present)
Step 1: GMP => Guanosine. GMP + H2O <=> Guanosine + Orthophosphate (R01227, EC 3.1.3.5). Catalysed by 5'/3'-nucleotidase: surE; 5'-nucleotidase / UDP-sugar diphosphatase: EH233_03620.
Step 2: Guanosine <=> Guanine. Guanosine + Orthophosphate <=> Guanine + alpha-D-Ribose 1-phosphate (R02147, EC 2.4.2.1). Catalysed by purine-nucleoside/S-methyl-5'-thioadenosine phosphorylase / adenosine deaminase: pgeF.
Step 3: Guanine => Xanthine. Reaction R01676.
Step 4: Xanthine => Urate. Reaction R02103 (EH233_09360), as in step 7 of module M00958.

## Further reactions
  dUMP => dTMP. 5,10-Methylenetetrahydrofolate + dUMP + NADPH + H+ <=> Tetrahydrofolate + dTMP + NADP+ (R06613, EC 2.1.1.148). Catalysed by thymidylate synthase (FAD): thyX (EH233_10560).
  dTDP <=> dTTP. ATP + dTDP <=> ADP + dTTP (R02093, EC 2.7.4.6). Catalysed by nucleoside-diphosphate kinase: EH233_11370.
  UDP <=> UTP. ATP + UDP <=> ADP + UTP (R00156, EC 2.7.4.6). Catalysed by nucleoside-diphosphate kinase: EH233_11370.
  CTP <=> CDP. ATP + CDP <=> ADP + CTP (R00570, EC 2.7.4.6). Catalysed by nucleoside-diphosphate kinase: EH233_11370.
  dGMP => Deoxyguanosine. dGMP + H2O <=> Deoxyguanosine + Orthophosphate (R01968, EC 3.1.3.5). Catalysed by 5'/3'-nucleotidase: surE; 5'-nucleotidase / UDP-sugar diphosphatase: EH233_03620.
  Uracil => UMP. UMP + Diphosphate <=> Uracil + 5-Phospho-alpha-D-ribose 1-diphosphate (R00966, EC 2.4.2.9). Catalysed by pyrimidine operon attenuation protein / uracil phosphoribosyltransferase: pyrR (EH233_12370).
  UMP => Uridine. UMP + H2O <=> Uridine + Orthophosphate (R00963, EC 3.1.3.5). Catalysed by 5'/3'-nucleotidase: surE; 5'-nucleotidase / UDP-sugar diphosphatase: EH233_03620.
  CMP => Cytidine. CMP + H2O <=> Cytidine + Orthophosphate (R00511, EC 3.1.3.5). Catalysed by 5'/3'-nucleotidase: surE; 5'-nucleotidase / UDP-sugar diphosphatase: EH233_03620.
  dUMP => Deoxyuridine. dUMP + H2O <=> Deoxyuridine + Orthophosphate (R02102, EC 3.1.3.5). Catalysed by 5'/3'-nucleotidase: surE; 5'-nucleotidase / UDP-sugar diphosphatase: EH233_03620.
  dCMP => Deoxycytidine. dCMP + H2O <=> Deoxycytidine + Orthophosphate (R01664, EC 3.1.3.5). Catalysed by 5'/3'-nucleotidase: surE; 5'-nucleotidase / UDP-sugar diphosphatase: EH233_03620.
  dCTP => dUTP. dCTP + H2O <=> dUTP + Ammonia (R02325, EC 3.5.4.13). Catalysed by dCTP deaminase: EH233_13645.
  dTMP => Thymidine. dTMP + H2O <=> Thymidine + Orthophosphate (R01569, EC 3.1.3.5). Catalysed by 5'/3'-nucleotidase: surE; 5'-nucleotidase / UDP-sugar diphosphatase: EH233_03620.
  Adenosine <=> Adenine. Adenosine + Orthophosphate <=> Adenine + alpha-D-Ribose 1-phosphate (R01561, EC 2.4.2.1). Catalysed by purine-nucleoside/S-methyl-5'-thioadenosine phosphorylase / adenosine deaminase: pgeF.
  Xanthosine 5'-phosphate => Xanthosine. Xanthosine 5'-phosphate + H2O <=> Xanthosine + Orthophosphate (R02719, EC 3.1.3.5). Catalysed by 5'/3'-nucleotidase: surE; 5'-nucleotidase / UDP-sugar diphosphatase: EH233_03620.
  ATP => dATP. dATP + Thioredoxin disulfide + H2O <=> ATP + Thioredoxin (R02014, EC 1.17.4.2). Catalysed by ribonucleotide reductase, class II: nrdJ (EH233_08600).
  GTP => dGTP. dGTP + Thioredoxin disulfide + H2O <=> GTP + Thioredoxin (R02020, EC 1.17.4.2). Catalysed by ribonucleotide reductase, class II: nrdJ.
  UTP => dUTP. dUTP + Thioredoxin disulfide + H2O <=> UTP + Thioredoxin (R02023, EC 1.17.4.2). Catalysed by ribonucleotide reductase, class II: nrdJ.
  CTP => dCTP. dCTP + Thioredoxin disulfide + H2O <=> CTP + Thioredoxin (R02022, EC 1.17.4.2). Catalysed by ribonucleotide reductase, class II: nrdJ.
  XTP => Xanthosine 5'-phosphate. XTP + H2O <=> Xanthosine 5'-phosphate + Diphosphate (R02720, EC 3.6.1.66). Catalysed by XTP/dITP diphosphohydrolase: rdgB (EH233_27985).
  dIDP <=> dITP. ATP + dIDP <=> ADP + dITP (R03530, EC 2.7.4.6). Catalysed by nucleoside-diphosphate kinase: EH233_11370.
  dITP => 2'-Deoxyinosine 5'-phosphate. dITP + H2O <=> 2'-Deoxyinosine 5'-phosphate + Diphosphate (R03531, EC 3.6.1.66). Catalysed by XTP/dITP diphosphohydrolase: rdgB.
  2'-Deoxyinosine 5'-phosphate => Deoxyinosine. 2'-Deoxyinosine 5'-phosphate + H2O <=> Deoxyinosine + Orthophosphate (R12958, EC 3.1.3.5). Catalysed by 5'/3'-nucleotidase: surE; 5'-nucleotidase / UDP-sugar diphosphatase: EH233_03620.
  IDP <=> ITP. ATP + IDP <=> ADP + ITP (R00722, EC 2.7.4.6). Catalysed by nucleoside-diphosphate kinase: EH233_11370.
  dAMP => Deoxyadenosine. dAMP + H2O <=> Deoxyadenosine + Orthophosphate (R02088, EC 3.1.3.5). Catalysed by 5'/3'-nucleotidase: surE; 5'-nucleotidase / UDP-sugar diphosphatase: EH233_03620.

## Modules complete in this genome
  Adenine ribonucleotide biosynthesis, IMP => ADP,ATP (M00049)
